GCA_010669225.1 (dienerlab/2026_strain_course): S-adenosyl-L-methionine salvage I
Organism: an organism or community that the file does not name
4 reactions and 2 genes.

- Homocysteine + 5-Methyltetrahydropteroyltri-L-glutamate → L-Methionine + Tetrahydropteroyltri-L-glutamate in the cytosol. 5-Methyltetrahydropteroyltri-L-glutamate:L-homocysteine S-methyltransferase (EC 2.1.1.14), no gene assigned.
- H2O + ATP + L-Methionine → PPi + Phosphate + H+ + S-Adenosyl-L-methionine in the cytosol. ATP:L-methionine S-adenosyltransferase (EC 2.5.1.6), encoded by CP048627_1_1015.
- 5-Methyltetrahydropteroyltri-L-glutamate + Selenohomocysteine ⇌ Tetrahydropteroyltri-L-glutamate + Selenomethionine in the cytosol. 5-methyltetrahydropteroyltri-L-glutamate:L-selenohomocysteine Se-methyltransferase (EC 2.1.1.13), encoded by CP048627_1_2436.
- H2O + ATP + Selenomethionine → PPi + Phosphate + H+ + Se-Adenosylselenomethionine in the cytosol. ATP:L-selenomethione S-adenosyltransferase (EC 2.5.1.6), encoded by CP048627_1_1015.

Genes: CP048627_1_1015, CP048627_1_2436